One subsystem of AGORA2 Escherichia coli P0299483 2, a genome-scale metabolic model of Escherichia coli P0299483 2, version 2.01: 3 reactions and 1 gene.

1. Myo-Inositol 1-Phosphatase, EC 3.1.3.25
   H2O + 1D-myo-inositol 1-phosphate(2-) → myo-inositol + phosphate  (cytosol)
   Genes: ECP02994832_RS08450
   Rhea 27673; KEGG R01185; MetaNetX MNXR101570

2. Myo-Inositol 3-Phosphatase, EC 3.1.3.25
   H2O + 1D-myo-inositol 3-phosphate(2-) → myo-inositol + phosphate  (cytosol)
   Genes: ECP02994832_RS08450
   Rhea 30742; KEGG R01187; MetaNetX MNXR101574

3. Myo-Inositol 4-Phosphatase, EC 3.1.3.25
   H2O + 1D-myo-inositol 4-phosphate(2-) → myo-inositol + phosphate  (cytosol)
   Genes: ECP02994832_RS08450
   Rhea 30738; KEGG R01186; MetaNetX MNXR101579

Subsystem: Inositol phosphate metabolism